Pathway: Nitrogen cycle - Microbacterium sp. che218
KEGG pathway micm01310
Organism: Microbacterium sp. che218 (Prokaryotes > Bacteria > Actinomycetota > Microbacterium)
Projected from a reference pathway through KEGG orthologs, so not all of it need apply to this organism.
Only part of this genome's gene assignments is listed here.
Class: Pathway map

[Reactions]
* Nitrite => Ammonia. Ammonia + 3 NAD+ + 2 H2O <=> Nitrite + 3 NADH + 3 H+ (R00787, EC 1.7.1.15). Catalysed by nitrite reductase (NADH) large subunit: nirB (CHE218_13930).
